ME_matrix_GlcAer_WT (opencobra/cobratoolbox): Reactions with no subsystem (part 327 of 494)
Organism: an organism or community that the file does not name
61636 reactions.

- b4266_mRNA -> b4266_mRNA_1. b4266_mRNA_CONV, no gene assigned.
- b4266_mRNA_1 + 14 fmet_tRNA_met + 14 H2O + 14 rib_30_ini + 14 rib_50 -> 14 IF1_inact + 14 IF2-GDP + 14 IF3_inact + 14 H+ + 14 Phosphate + rib_ini_b4266_14. tl_ini_b4266_14_rib, no gene assigned.
- b4266_mRNA_1 + fmet_tRNA_met + H2O + rib_30_ini + rib_50 -> IF1_inact + IF2-GDP + IF3_inact + H+ + Phosphate + rib_ini_b4266_1. tl_ini_b4266_1_rib, no gene assigned.
- b4266_mRNA_1 + 7 fmet_tRNA_met + 7 H2O + 7 rib_30_ini + 7 rib_50 -> 7 IF1_inact + 7 IF2-GDP + 7 IF3_inact + 7 H+ + 7 Phosphate + rib_ini_b4266_7. tl_ini_b4266_7_rib, no gene assigned.
- b4267_mRNA -> b4267_mRNA_1. b4267_mRNA_CONV, no gene assigned.
- b4267_mRNA_1 + 10 fmet_tRNA_met + 10 H2O + 10 rib_30_ini + 10 rib_50 -> 10 IF1_inact + 10 IF2-GDP + 10 IF3_inact + 10 H+ + 10 Phosphate + rib_ini_b4267_10. tl_ini_b4267_10_rib, no gene assigned.
- b4267_mRNA_1 + fmet_tRNA_met + H2O + rib_30_ini + rib_50 -> IF1_inact + IF2-GDP + IF3_inact + H+ + Phosphate + rib_ini_b4267_1. tl_ini_b4267_1_rib, no gene assigned.
- b4267_mRNA_1 + 20 fmet_tRNA_met + 20 H2O + 20 rib_30_ini + 20 rib_50 -> 20 IF1_inact + 20 IF2-GDP + 20 IF3_inact + 20 H+ + 20 Phosphate + rib_ini_b4267_20. tl_ini_b4267_20_rib, no gene assigned.
- GreA_mono + GreB_mono + Mfd_mono + NusA_mono + NusG_mono + RpoZ_mono + transcr_ini_TU0-4701_cplx <-> transcr_elo_TU0-4701_cplx. tscr_elo_TU0-4701_ini, no gene assigned.
- 1133 ATP C10H12N5O13P3 + 1279 CTP C9H12N3O14P3 + 1347 GTP C10H12N5O14P3 + transcr_elo_TU0-4701_cplx + 1282 UTP C9H11N2O15P3 -> GreA_mono_inact + GreB_mono_inact + Mfd_mono_inact + NusA_mono_inact + NusG_mono_inact + RpoZ_mono_inact + TU0-4701_DNA_neu + TU0-4701_mRNA + hRNAP_inact + 5041 Diphosphate. tscr_elo_term_TU0-4701, no gene assigned.
- TU0-4701_DNA_neu -> TU0-4701_DNA_act. TU0-4701_DNA_act_bind, no gene assigned.
- RNAP_70 + TU0-4701_DNA_act + 5 ATP C10H12N5O13P3 + 3 CTP C9H12N3O14P3 + 4 GTP C10H12N5O14P3 + 4 UTP C9H11N2O15P3 -> RpoD_mono_inact + 15 Diphosphate + transcr_ini_TU0-4701_cplx. tscr_ini_TU0-4701, no gene assigned.
- RNase_III_dim + TU0-4701_mRNA <-> TU0-4701_mRNA_cleav_cplx. TU0-4701_cleavage_cplx, no gene assigned.
- TU0-4701_mRNA_cleav_cplx + 118 H2O -> RNase_III_dim_inact + 31 AMP C10H12N5O7P + b0342_v3_mRNA + b0343_v3_mRNA + b0344_v3_mRNA + 31 CMP C9H12N3O8P + 29 GMP C10H12N5O8P + 118 H+ + 25 UMP C9H11N2O9P. TU0-4701_cleavage, no gene assigned.
- b0342_v3_mRNA -> b0342_mRNA_1. b0342_v3_mRNA_CONV, no gene assigned.
- b0342_mRNA_1 + 11 fmet_tRNA_met + 11 H2O + 11 rib_30_ini + 11 rib_50 -> 11 IF1_inact + 11 IF2-GDP + 11 IF3_inact + 11 H+ + 11 Phosphate + rib_ini_b0342_11. tl_ini_b0342_11_rib, no gene assigned.
- b0342_mRNA_1 + fmet_tRNA_met + H2O + rib_30_ini + rib_50 -> IF1_inact + IF2-GDP + IF3_inact + H+ + Phosphate + rib_ini_b0342_1. tl_ini_b0342_1_rib, no gene assigned.
- b0342_mRNA_1 + 5 fmet_tRNA_met + 5 H2O + 5 rib_30_ini + 5 rib_50 -> 5 IF1_inact + 5 IF2-GDP + 5 IF3_inact + 5 H+ + 5 Phosphate + rib_ini_b0342_5. tl_ini_b0342_5_rib, no gene assigned.
- b0343_v3_mRNA -> b0343_mRNA_1. b0343_v3_mRNA_CONV, no gene assigned.
- b0343_mRNA_1 + 12 fmet_tRNA_met + 12 H2O + 12 rib_30_ini + 12 rib_50 -> 12 IF1_inact + 12 IF2-GDP + 12 IF3_inact + 12 H+ + 12 Phosphate + rib_ini_b0343_12. tl_ini_b0343_12_rib, no gene assigned.
- b0343_mRNA_1 + fmet_tRNA_met + H2O + rib_30_ini + rib_50 -> IF1_inact + IF2-GDP + IF3_inact + H+ + Phosphate + rib_ini_b0343_1. tl_ini_b0343_1_rib, no gene assigned.
- b0343_mRNA_1 + 24 fmet_tRNA_met + 24 H2O + 24 rib_30_ini + 24 rib_50 -> 24 IF1_inact + 24 IF2-GDP + 24 IF3_inact + 24 H+ + 24 Phosphate + rib_ini_b0343_24. tl_ini_b0343_24_rib, no gene assigned.
- b0344_v3_mRNA -> b0344_mRNA_1. b0344_v3_mRNA_CONV, no gene assigned.
- b0344_mRNA_1 + fmet_tRNA_met + H2O + rib_30_ini + rib_50 -> IF1_inact + IF2-GDP + IF3_inact + H+ + Phosphate + rib_ini_b0344_1. tl_ini_b0344_1_rib, no gene assigned.
- b0344_mRNA_1 + 30 fmet_tRNA_met + 30 H2O + 30 rib_30_ini + 30 rib_50 -> 30 IF1_inact + 30 IF2-GDP + 30 IF3_inact + 30 H+ + 30 Phosphate + rib_ini_b0344_30. tl_ini_b0344_30_rib, no gene assigned.
- b0344_mRNA_1 + 60 fmet_tRNA_met + 60 H2O + 60 rib_30_ini + 60 rib_50 -> 60 IF1_inact + 60 IF2-GDP + 60 IF3_inact + 60 H+ + 60 Phosphate + rib_ini_b0344_60. tl_ini_b0344_60_rib, no gene assigned.
- GreA_mono + GreB_mono + Mfd_mono + NusA_mono + NusG_mono + RpoZ_mono + transcr_ini_TU0-4702_cplx <-> transcr_elo_TU0-4702_cplx. tscr_elo_TU0-4702_ini, no gene assigned.
- 1133 ATP C10H12N5O13P3 + 1279 CTP C9H12N3O14P3 + 1347 GTP C10H12N5O14P3 + transcr_elo_TU0-4702_cplx + 1282 UTP C9H11N2O15P3 -> GreA_mono_inact + GreB_mono_inact + Mfd_mono_inact + NusA_mono_inact + NusG_mono_inact + RpoZ_mono_inact + TU0-4702_DNA_neu + TU0-4702_mRNA + hRNAP_inact + 5041 Diphosphate. tscr_elo_term_TU0-4702, no gene assigned.
- TU0-4702_DNA_neu -> TU0-4702_DNA_act. TU0-4702_DNA_act_bind, no gene assigned.
- RNAP_70 + TU0-4702_DNA_act + 5 ATP C10H12N5O13P3 + 3 CTP C9H12N3O14P3 + 4 GTP C10H12N5O14P3 + 4 UTP C9H11N2O15P3 -> RpoD_mono_inact + 15 Diphosphate + transcr_ini_TU0-4702_cplx. tscr_ini_TU0-4702, no gene assigned.
- RNase_III_dim + TU0-4702_mRNA <-> TU0-4702_mRNA_cleav_cplx. TU0-4702_cleavage_cplx, no gene assigned.
- TU0-4702_mRNA_cleav_cplx + 118 H2O -> RNase_III_dim_inact + 31 AMP C10H12N5O7P + b0342_v2_mRNA + b0343_v2_mRNA + b0344_v2_mRNA + 31 CMP C9H12N3O8P + 29 GMP C10H12N5O8P + 118 H+ + 25 UMP C9H11N2O9P. TU0-4702_cleavage, no gene assigned.
- b0342_v2_mRNA -> b0342_mRNA_1. b0342_v2_mRNA_CONV, no gene assigned.
- b0343_v2_mRNA -> b0343_mRNA_1. b0343_v2_mRNA_CONV, no gene assigned.
- b0344_v2_mRNA -> b0344_mRNA_1. b0344_v2_mRNA_CONV, no gene assigned.
- GreA_mono + GreB_mono + Mfd_mono + NusA_mono + NusG_mono + RpoZ_mono + transcr_ini_TU0-4703_cplx <-> transcr_elo_TU0-4703_cplx. tscr_elo_TU0-4703_ini, no gene assigned.
- 1133 ATP C10H12N5O13P3 + 1279 CTP C9H12N3O14P3 + 1347 GTP C10H12N5O14P3 + transcr_elo_TU0-4703_cplx + 1282 UTP C9H11N2O15P3 -> GreA_mono_inact + GreB_mono_inact + Mfd_mono_inact + NusA_mono_inact + NusG_mono_inact + RpoZ_mono_inact + TU0-4703_DNA_neu + TU0-4703_mRNA + hRNAP_inact + 5041 Diphosphate. tscr_elo_term_TU0-4703, no gene assigned.
- TU0-4703_DNA_neu -> TU0-4703_DNA_act. TU0-4703_DNA_act_bind, no gene assigned.
- RNAP_70 + TU0-4703_DNA_act + 5 ATP C10H12N5O13P3 + 3 CTP C9H12N3O14P3 + 4 GTP C10H12N5O14P3 + 4 UTP C9H11N2O15P3 -> RpoD_mono_inact + 15 Diphosphate + transcr_ini_TU0-4703_cplx. tscr_ini_TU0-4703, no gene assigned.
- RNase_III_dim + TU0-4703_mRNA <-> TU0-4703_mRNA_cleav_cplx. TU0-4703_cleavage_cplx, no gene assigned.
- TU0-4703_mRNA_cleav_cplx + 118 H2O -> RNase_III_dim_inact + 31 AMP C10H12N5O7P + b0342_v1_mRNA + b0343_v1_mRNA + b0344_v1_mRNA + 31 CMP C9H12N3O8P + 29 GMP C10H12N5O8P + 118 H+ + 25 UMP C9H11N2O9P. TU0-4703_cleavage, no gene assigned.
- b0342_v1_mRNA -> b0342_mRNA_1. b0342_v1_mRNA_CONV, no gene assigned.
- b0343_v1_mRNA -> b0343_mRNA_1. b0343_v1_mRNA_CONV, no gene assigned.
- b0344_v1_mRNA -> b0344_mRNA_1. b0344_v1_mRNA_CONV, no gene assigned.
- GreA_mono + GreB_mono + Mfd_mono + NusA_mono + NusG_mono + Rho_hexa + RpoZ_mono + transcr_ini_TU0-4742_cplx <-> transcr_elo_TU0-4742_cplx. tscr_elo_TU0-4742_ini_rho_dep, no gene assigned.
- 245 ATP C10H12N5O13P3 + 284 CTP C9H12N3O14P3 + 271 GTP C10H12N5O14P3 + 3 H2O + transcr_elo_TU0-4742_cplx + 228 UTP C9H11N2O15P3 -> GreA_mono_inact + GreB_mono_inact + Mfd_mono_inact + NusA_mono_inact + NusG_mono_inact + Rho_hexa_inact + RpoZ_mono_inact + TU0-4742_DNA_neu + 3 ADP C10H12N5O10P2 + b0957_v1_mRNA + 3 H+ + hRNAP_inact + 3 Phosphate + 1025 Diphosphate. tscr_elo_term_TU0-4742_rho_dep, no gene assigned.
- TU0-4742_DNA_neu -> TU0-4742_DNA_act. TU0-4742_DNA_act_bind, no gene assigned.
- RNAP_70 + TU0-4742_DNA_act + 9 ATP C10H12N5O13P3 + 2 CTP C9H12N3O14P3 + 3 GTP C10H12N5O14P3 + 2 UTP C9H11N2O15P3 -> RpoD_mono_inact + 15 Diphosphate + transcr_ini_TU0-4742_cplx. tscr_ini_TU0-4742, no gene assigned.
- b0957_v1_mRNA -> b0957_mRNA_1. b0957_v1_mRNA_CONV, no gene assigned.
- b0957_mRNA_1 + 10 fmet_tRNA_met + 10 H2O + 10 rib_30_ini + 10 rib_50 -> 10 IF1_inact + 10 IF2-GDP + 10 IF3_inact + 10 H+ + 10 Phosphate + rib_ini_b0957_10. tl_ini_b0957_10_rib, no gene assigned.
- b0957_mRNA_1 + fmet_tRNA_met + H2O + rib_30_ini + rib_50 -> IF1_inact + IF2-GDP + IF3_inact + H+ + Phosphate + rib_ini_b0957_1. tl_ini_b0957_1_rib, no gene assigned.
- b0957_mRNA_1 + 20 fmet_tRNA_met + 20 H2O + 20 rib_30_ini + 20 rib_50 -> 20 IF1_inact + 20 IF2-GDP + 20 IF3_inact + 20 H+ + 20 Phosphate + rib_ini_b0957_20. tl_ini_b0957_20_rib, no gene assigned.
- GreA_mono + GreB_mono + Mfd_mono + NusA_mono + NusG_mono + RpoZ_mono + transcr_ini_TU0-4782_cplx <-> transcr_elo_TU0-4782_cplx. tscr_elo_TU0-4782_ini, no gene assigned.
- 140 ATP C10H12N5O13P3 + 112 CTP C9H12N3O14P3 + 123 GTP C10H12N5O14P3 + transcr_elo_TU0-4782_cplx + 119 UTP C9H11N2O15P3 -> GreA_mono_inact + GreB_mono_inact + Mfd_mono_inact + NusA_mono_inact + NusG_mono_inact + RpoZ_mono_inact + TU0-4782_DNA_neu + b2417_v6_mRNA + hRNAP_inact + 494 Diphosphate. tscr_elo_term_TU0-4782, no gene assigned.
- TU0-4782_DNA_neu -> TU0-4782_DNA_act. TU0-4782_DNA_act_bind, no gene assigned.
- RNAP_70 + TU0-4782_DNA_act + 3 ATP C10H12N5O13P3 + CTP C9H12N3O14P3 + 5 GTP C10H12N5O14P3 + 7 UTP C9H11N2O15P3 -> RpoD_mono_inact + 15 Diphosphate + transcr_ini_TU0-4782_cplx. tscr_ini_TU0-4782, no gene assigned.
- b2417_v6_mRNA -> b2417_mRNA_1. b2417_v6_mRNA_CONV, no gene assigned.
- b2417_mRNA_1 + fmet_tRNA_met + H2O + rib_30_ini + rib_50 -> IF1_inact + IF2-GDP + IF3_inact + H+ + Phosphate + rib_ini_b2417_1. tl_ini_b2417_1_rib, no gene assigned.
- b2417_mRNA_1 + 4 fmet_tRNA_met + 4 H2O + 4 rib_30_ini + 4 rib_50 -> 4 IF1_inact + 4 IF2-GDP + 4 IF3_inact + 4 H+ + 4 Phosphate + rib_ini_b2417_4. tl_ini_b2417_4_rib, no gene assigned.
- b2417_mRNA_1 + 9 fmet_tRNA_met + 9 H2O + 9 rib_30_ini + 9 rib_50 -> 9 IF1_inact + 9 IF2-GDP + 9 IF3_inact + 9 H+ + 9 Phosphate + rib_ini_b2417_9. tl_ini_b2417_9_rib, no gene assigned.
- GreA_mono + GreB_mono + Mfd_mono + NusA_mono + NusG_mono + Rho_hexa + RpoZ_mono + transcr_ini_TU0-4783_cplx <-> transcr_elo_TU0-4783_cplx. tscr_elo_TU0-4783_ini_rho_dep, no gene assigned.
- 695 ATP C10H12N5O13P3 + 714 CTP C9H12N3O14P3 + 743 GTP C10H12N5O14P3 + 3 H2O + transcr_elo_TU0-4783_cplx + 596 UTP C9H11N2O15P3 -> GreA_mono_inact + GreB_mono_inact + Mfd_mono_inact + NusA_mono_inact + NusG_mono_inact + Rho_hexa_inact + RpoZ_mono_inact + TU0-4783_DNA_neu + TU0-4783_mRNA + 3 ADP C10H12N5O10P2 + 3 H+ + hRNAP_inact + 3 Phosphate + 2745 Diphosphate. tscr_elo_term_TU0-4783_rho_dep, no gene assigned.
- TU0-4783_DNA_neu -> TU0-4783_DNA_act. TU0-4783_DNA_act_bind, no gene assigned.
- RNAP_70 + TU0-4783_DNA_act + 5 ATP C10H12N5O13P3 + 4 CTP C9H12N3O14P3 + 4 GTP C10H12N5O14P3 + 3 UTP C9H11N2O15P3 -> RpoD_mono_inact + 15 Diphosphate + transcr_ini_TU0-4783_cplx. tscr_ini_TU0-4783, no gene assigned.
- RNase_III_dim + TU0-4783_mRNA <-> TU0-4783_mRNA_cleav_cplx. TU0-4783_cleavage_cplx, no gene assigned.
- TU0-4783_mRNA_cleav_cplx + 158 H2O -> RNase_III_dim_inact + 41 AMP C10H12N5O7P + b4237_mRNA + b4238_mRNA + 43 CMP C9H12N3O8P + 40 GMP C10H12N5O8P + 158 H+ + 33 UMP C9H11N2O9P. TU0-4783_cleavage, no gene assigned.
- b4237_mRNA -> b4237_mRNA_1. b4237_mRNA_CONV, no gene assigned.
- b4237_mRNA_1 + fmet_tRNA_met + H2O + rib_30_ini + rib_50 -> IF1_inact + IF2-GDP + IF3_inact + H+ + Phosphate + rib_ini_b4237_1. tl_ini_b4237_1_rib, no gene assigned.
- b4237_mRNA_1 + 4 fmet_tRNA_met + 4 H2O + 4 rib_30_ini + 4 rib_50 -> 4 IF1_inact + 4 IF2-GDP + 4 IF3_inact + 4 H+ + 4 Phosphate + rib_ini_b4237_4. tl_ini_b4237_4_rib, no gene assigned.
- b4237_mRNA_1 + 9 fmet_tRNA_met + 9 H2O + 9 rib_30_ini + 9 rib_50 -> 9 IF1_inact + 9 IF2-GDP + 9 IF3_inact + 9 H+ + 9 Phosphate + rib_ini_b4237_9. tl_ini_b4237_9_rib, no gene assigned.
- b4238_mRNA -> b4238_mRNA_1. b4238_mRNA_CONV, no gene assigned.
- b4238_mRNA_1 + fmet_tRNA_met + H2O + rib_30_ini + rib_50 -> IF1_inact + IF2-GDP + IF3_inact + H+ + Phosphate + rib_ini_b4238_1. tl_ini_b4238_1_rib, no gene assigned.
- b4238_mRNA_1 + 20 fmet_tRNA_met + 20 H2O + 20 rib_30_ini + 20 rib_50 -> 20 IF1_inact + 20 IF2-GDP + 20 IF3_inact + 20 H+ + 20 Phosphate + rib_ini_b4238_20. tl_ini_b4238_20_rib, no gene assigned.
- b4238_mRNA_1 + 41 fmet_tRNA_met + 41 H2O + 41 rib_30_ini + 41 rib_50 -> 41 IF1_inact + 41 IF2-GDP + 41 IF3_inact + 41 H+ + 41 Phosphate + rib_ini_b4238_41. tl_ini_b4238_41_rib, no gene assigned.
- GreA_mono + GreB_mono + Mfd_mono + NusA_mono + NusG_mono + RpoZ_mono + transcr_ini_TU0-4786_cplx <-> transcr_elo_TU0-4786_cplx. tscr_elo_TU0-4786_ini, no gene assigned.
- 140 ATP C10H12N5O13P3 + 112 CTP C9H12N3O14P3 + 123 GTP C10H12N5O14P3 + transcr_elo_TU0-4786_cplx + 119 UTP C9H11N2O15P3 -> GreA_mono_inact + GreB_mono_inact + Mfd_mono_inact + NusA_mono_inact + NusG_mono_inact + RpoZ_mono_inact + TU0-4786_DNA_neu + b2417_v5_mRNA + hRNAP_inact + 494 Diphosphate. tscr_elo_term_TU0-4786, no gene assigned.
- TU0-4786_DNA_neu -> TU0-4786_DNA_act. TU0-4786_DNA_act_bind, no gene assigned.
- RNAP_70 + TU0-4786_DNA_act + 3 ATP C10H12N5O13P3 + CTP C9H12N3O14P3 + 5 GTP C10H12N5O14P3 + 7 UTP C9H11N2O15P3 -> RpoD_mono_inact + 15 Diphosphate + transcr_ini_TU0-4786_cplx. tscr_ini_TU0-4786, no gene assigned.
- b2417_v5_mRNA -> b2417_mRNA_1. b2417_v5_mRNA_CONV, no gene assigned.
- GreA_mono + GreB_mono + Mfd_mono + NusA_mono + NusG_mono + Rho_hexa + RpoZ_mono + transcr_ini_TU0-4823_cplx <-> transcr_elo_TU0-4823_cplx. tscr_elo_TU0-4823_ini_rho_dep, no gene assigned.
- 929 ATP C10H12N5O13P3 + 1172 CTP C9H12N3O14P3 + 1292 GTP C10H12N5O14P3 + 3 H2O + transcr_elo_TU0-4823_cplx + 975 UTP C9H11N2O15P3 -> GreA_mono_inact + GreB_mono_inact + Mfd_mono_inact + NusA_mono_inact + NusG_mono_inact + Rho_hexa_inact + RpoZ_mono_inact + TU0-4823_DNA_neu + TU0-4823_mRNA + 3 ADP C10H12N5O10P2 + 3 H+ + hRNAP_inact + 3 Phosphate + 4365 Diphosphate. tscr_elo_term_TU0-4823_rho_dep, no gene assigned.
- TU0-4823_DNA_neu -> TU0-4823_DNA_act. TU0-4823_DNA_act_bind, no gene assigned.
- RNAP_70 + TU0-4823_DNA_act + 8 ATP C10H12N5O13P3 + 3 CTP C9H12N3O14P3 + 2 GTP C10H12N5O14P3 + 3 UTP C9H11N2O15P3 -> RpoD_mono_inact + 15 Diphosphate + transcr_ini_TU0-4823_cplx. tscr_ini_TU0-4823, no gene assigned.
- RNase_III_dim + TU0-4823_mRNA <-> TU0-4823_mRNA_cleav_cplx. TU0-4823_cleavage_cplx, no gene assigned.
- TU0-4823_mRNA_cleav_cplx + 252 H2O -> RNase_III_dim_inact + 59 AMP C10H12N5O7P + b2661_mRNA + b2662_mRNA + b2663_mRNA + 67 CMP C9H12N3O8P + 78 GMP C10H12N5O8P + 252 H+ + 46 UMP C9H11N2O9P. TU0-4823_cleavage, no gene assigned.
- b2661_mRNA -> b2661_mRNA_1. b2661_mRNA_CONV, no gene assigned.
- b2662_mRNA -> b2662_mRNA_1. b2662_mRNA_CONV, no gene assigned.
- b2663_mRNA -> b2663_mRNA_1. b2663_mRNA_CONV, no gene assigned.
- GreA_mono + GreB_mono + Mfd_mono + NusA_mono + NusG_mono + Rho_hexa + RpoZ_mono + transcr_ini_TU0-4905_cplx <-> transcr_elo_TU0-4905_cplx. tscr_elo_TU0-4905_ini_rho_dep, no gene assigned.
- 255 ATP C10H12N5O13P3 + 257 CTP C9H12N3O14P3 + 236 GTP C10H12N5O14P3 + 3 H2O + transcr_elo_TU0-4905_cplx + 235 UTP C9H11N2O15P3 -> GreA_mono_inact + GreB_mono_inact + Mfd_mono_inact + NusA_mono_inact + NusG_mono_inact + Rho_hexa_inact + RpoZ_mono_inact + TU0-4905_DNA_neu + 3 ADP C10H12N5O10P2 + b1779_v2_mRNA + 3 H+ + hRNAP_inact + 3 Phosphate + 980 Diphosphate. tscr_elo_term_TU0-4905_rho_dep, no gene assigned.
- TU0-4905_DNA_neu -> TU0-4905_DNA_act. TU0-4905_DNA_act_bind, no gene assigned.
- RNAP_70 + TU0-4905_DNA_act + 7 ATP C10H12N5O13P3 + 2 CTP C9H12N3O14P3 + 3 GTP C10H12N5O14P3 + 4 UTP C9H11N2O15P3 -> RpoD_mono_inact + 15 Diphosphate + transcr_ini_TU0-4905_cplx. tscr_ini_TU0-4905, no gene assigned.
- b1779_v2_mRNA -> b1779_mRNA_1. b1779_v2_mRNA_CONV, no gene assigned.
- GreA_mono + GreB_mono + Mfd_mono + NusA_mono + NusG_mono + Rho_hexa + RpoZ_mono + transcr_ini_TU0-4906_cplx <-> transcr_elo_TU0-4906_cplx. tscr_elo_TU0-4906_ini_rho_dep, no gene assigned.
- 255 ATP C10H12N5O13P3 + 257 CTP C9H12N3O14P3 + 236 GTP C10H12N5O14P3 + 3 H2O + transcr_elo_TU0-4906_cplx + 235 UTP C9H11N2O15P3 -> GreA_mono_inact + GreB_mono_inact + Mfd_mono_inact + NusA_mono_inact + NusG_mono_inact + Rho_hexa_inact + RpoZ_mono_inact + TU0-4906_DNA_neu + 3 ADP C10H12N5O10P2 + b1779_v1_mRNA + 3 H+ + hRNAP_inact + 3 Phosphate + 980 Diphosphate. tscr_elo_term_TU0-4906_rho_dep, no gene assigned.
- TU0-4906_DNA_neu -> TU0-4906_DNA_act. TU0-4906_DNA_act_bind, no gene assigned.
- RNAP_70 + TU0-4906_DNA_act + 7 ATP C10H12N5O13P3 + 2 CTP C9H12N3O14P3 + 3 GTP C10H12N5O14P3 + 4 UTP C9H11N2O15P3 -> RpoD_mono_inact + 15 Diphosphate + transcr_ini_TU0-4906_cplx. tscr_ini_TU0-4906, no gene assigned.
- b1779_v1_mRNA -> b1779_mRNA_1. b1779_v1_mRNA_CONV, no gene assigned.
- GreA_mono + GreB_mono + Mfd_mono + NusA_mono + NusG_mono + Rho_hexa + RpoZ_mono + transcr_ini_TU0-4907_cplx <-> transcr_elo_TU0-4907_cplx. tscr_elo_TU0-4907_ini_rho_dep, no gene assigned.
- 255 ATP C10H12N5O13P3 + 257 CTP C9H12N3O14P3 + 236 GTP C10H12N5O14P3 + 3 H2O + transcr_elo_TU0-4907_cplx + 235 UTP C9H11N2O15P3 -> GreA_mono_inact + GreB_mono_inact + Mfd_mono_inact + NusA_mono_inact + NusG_mono_inact + Rho_hexa_inact + RpoZ_mono_inact + TU0-4907_DNA_neu + 3 ADP C10H12N5O10P2 + b1779_mRNA + 3 H+ + hRNAP_inact + 3 Phosphate + 980 Diphosphate. tscr_elo_term_TU0-4907_rho_dep, no gene assigned.
- TU0-4907_DNA_neu -> TU0-4907_DNA_act. TU0-4907_DNA_act_bind, no gene assigned.
- RNAP_70 + TU0-4907_DNA_act + 7 ATP C10H12N5O13P3 + 2 CTP C9H12N3O14P3 + 3 GTP C10H12N5O14P3 + 4 UTP C9H11N2O15P3 -> RpoD_mono_inact + 15 Diphosphate + transcr_ini_TU0-4907_cplx. tscr_ini_TU0-4907, no gene assigned.
- b1779_mRNA -> b1779_mRNA_1. b1779_mRNA_CONV, no gene assigned.
- GreA_mono + GreB_mono + Mfd_mono + NusA_mono + NusG_mono + Rho_hexa + RpoZ_mono + transcr_ini_TU0-4925_cplx <-> transcr_elo_TU0-4925_cplx. tscr_elo_TU0-4925_ini_rho_dep, no gene assigned.
- 285 ATP C10H12N5O13P3 + 306 CTP C9H12N3O14P3 + 323 GTP C10H12N5O14P3 + 3 H2O + transcr_elo_TU0-4925_cplx + 258 UTP C9H11N2O15P3 -> GreA_mono_inact + GreB_mono_inact + Mfd_mono_inact + NusA_mono_inact + NusG_mono_inact + Rho_hexa_inact + RpoZ_mono_inact + TU0-4925_DNA_neu + 3 ADP C10H12N5O10P2 + b3980_mRNA + 3 H+ + hRNAP_inact + 3 Phosphate + 1169 Diphosphate. tscr_elo_term_TU0-4925_rho_dep, no gene assigned.
- TU0-4925_DNA_neu -> TU0-4925_DNA_act. TU0-4925_DNA_act_bind, no gene assigned.
- RNAP_70 + TU0-4925_DNA_act + 8 ATP C10H12N5O13P3 + CTP C9H12N3O14P3 + 3 GTP C10H12N5O14P3 + 4 UTP C9H11N2O15P3 -> RpoD_mono_inact + 15 Diphosphate + transcr_ini_TU0-4925_cplx. tscr_ini_TU0-4925, no gene assigned.
- b3980_mRNA -> b3980_mRNA_1. b3980_mRNA_CONV, no gene assigned.
- GreA_mono + GreB_mono + Mfd_mono + NusA_mono + NusG_mono + Rho_hexa + RpoZ_mono + transcr_ini_TU0-4927_cplx <-> transcr_elo_TU0-4927_cplx. tscr_elo_TU0-4927_ini_rho_dep, no gene assigned.
- 250 ATP C10H12N5O13P3 + 324 CTP C9H12N3O14P3 + 373 GTP C10H12N5O14P3 + 3 H2O + transcr_elo_TU0-4927_cplx + 357 UTP C9H11N2O15P3 -> GreA_mono_inact + GreB_mono_inact + Mfd_mono_inact + NusA_mono_inact + NusG_mono_inact + Rho_hexa_inact + RpoZ_mono_inact + TU0-4927_DNA_neu + 3 ADP C10H12N5O10P2 + b3415_v2_mRNA + 3 H+ + hRNAP_inact + 3 Phosphate + 1301 Diphosphate. tscr_elo_term_TU0-4927_rho_dep, no gene assigned.
- TU0-4927_DNA_neu -> TU0-4927_DNA_act. TU0-4927_DNA_act_bind, no gene assigned.
- RNAP_70 + TU0-4927_DNA_act + 4 ATP C10H12N5O13P3 + 3 CTP C9H12N3O14P3 + 3 GTP C10H12N5O14P3 + 6 UTP C9H11N2O15P3 -> RpoD_mono_inact + 15 Diphosphate + transcr_ini_TU0-4927_cplx. tscr_ini_TU0-4927, no gene assigned.
- b3415_v2_mRNA -> b3415_mRNA_1. b3415_v2_mRNA_CONV, no gene assigned.
- b3415_mRNA_1 + 12 fmet_tRNA_met + 12 H2O + 12 rib_30_ini + 12 rib_50 -> 12 IF1_inact + 12 IF2-GDP + 12 IF3_inact + 12 H+ + 12 Phosphate + rib_ini_b3415_12. tl_ini_b3415_12_rib, no gene assigned.
- b3415_mRNA_1 + fmet_tRNA_met + H2O + rib_30_ini + rib_50 -> IF1_inact + IF2-GDP + IF3_inact + H+ + Phosphate + rib_ini_b3415_1. tl_ini_b3415_1_rib, no gene assigned.
- b3415_mRNA_1 + 25 fmet_tRNA_met + 25 H2O + 25 rib_30_ini + 25 rib_50 -> 25 IF1_inact + 25 IF2-GDP + 25 IF3_inact + 25 H+ + 25 Phosphate + rib_ini_b3415_25. tl_ini_b3415_25_rib, no gene assigned.
- GreA_mono + GreB_mono + Mfd_mono + NusA_mono + NusG_mono + Rho_hexa + RpoZ_mono + transcr_ini_TU0-4928_cplx <-> transcr_elo_TU0-4928_cplx. tscr_elo_TU0-4928_ini_rho_dep, no gene assigned.
- 250 ATP C10H12N5O13P3 + 324 CTP C9H12N3O14P3 + 373 GTP C10H12N5O14P3 + 3 H2O + transcr_elo_TU0-4928_cplx + 357 UTP C9H11N2O15P3 -> GreA_mono_inact + GreB_mono_inact + Mfd_mono_inact + NusA_mono_inact + NusG_mono_inact + Rho_hexa_inact + RpoZ_mono_inact + TU0-4928_DNA_neu + 3 ADP C10H12N5O10P2 + b3415_v1_mRNA + 3 H+ + hRNAP_inact + 3 Phosphate + 1301 Diphosphate. tscr_elo_term_TU0-4928_rho_dep, no gene assigned.
- TU0-4928_DNA_neu -> TU0-4928_DNA_act. TU0-4928_DNA_act_bind, no gene assigned.
- RNAP_70 + TU0-4928_DNA_act + 4 ATP C10H12N5O13P3 + 3 CTP C9H12N3O14P3 + 3 GTP C10H12N5O14P3 + 6 UTP C9H11N2O15P3 -> RpoD_mono_inact + 15 Diphosphate + transcr_ini_TU0-4928_cplx. tscr_ini_TU0-4928, no gene assigned.
- b3415_v1_mRNA -> b3415_mRNA_1. b3415_v1_mRNA_CONV, no gene assigned.
- GreA_mono + GreB_mono + Mfd_mono + NusA_mono + NusG_mono + Rho_hexa + RpoZ_mono + transcr_ini_TU0-4929_cplx <-> transcr_elo_TU0-4929_cplx. tscr_elo_TU0-4929_ini_rho_dep, no gene assigned.
- 409 ATP C10H12N5O13P3 + 415 CTP C9H12N3O14P3 + 449 GTP C10H12N5O14P3 + 3 H2O + transcr_elo_TU0-4929_cplx + 379 UTP C9H11N2O15P3 -> GreA_mono_inact + GreB_mono_inact + Mfd_mono_inact + NusA_mono_inact + NusG_mono_inact + Rho_hexa_inact + RpoZ_mono_inact + TU0-4929_DNA_neu + 3 ADP C10H12N5O10P2 + b0674_mRNA + 3 H+ + hRNAP_inact + 3 Phosphate + 1649 Diphosphate. tscr_elo_term_TU0-4929_rho_dep, no gene assigned.
- TU0-4929_DNA_neu -> TU0-4929_DNA_act. TU0-4929_DNA_act_bind, no gene assigned.
- RNAP_70 + TU0-4929_DNA_act + 3 ATP C10H12N5O13P3 + CTP C9H12N3O14P3 + 3 GTP C10H12N5O14P3 + 9 UTP C9H11N2O15P3 -> RpoD_mono_inact + 15 Diphosphate + transcr_ini_TU0-4929_cplx. tscr_ini_TU0-4929, no gene assigned.
- b0674_mRNA -> b0674_mRNA_1. b0674_mRNA_CONV, no gene assigned.
- GreA_mono + GreB_mono + Mfd_mono + NusA_mono + NusG_mono + RpoZ_mono + transcr_ini_TU0-4961_cplx <-> transcr_elo_TU0-4961_cplx. tscr_elo_TU0-4961_ini, no gene assigned.
- 256 ATP C10H12N5O13P3 + 324 CTP C9H12N3O14P3 + 383 GTP C10H12N5O14P3 + transcr_elo_TU0-4961_cplx + 365 UTP C9H11N2O15P3 -> GreA_mono_inact + GreB_mono_inact + Mfd_mono_inact + NusA_mono_inact + NusG_mono_inact + RpoZ_mono_inact + TU0-4961_DNA_neu + b4321_mRNA + hRNAP_inact + 1328 Diphosphate. tscr_elo_term_TU0-4961, no gene assigned.
- TU0-4961_DNA_neu -> TU0-4961_DNA_act. TU0-4961_DNA_act_bind, no gene assigned.
- RNAP_70 + TU0-4961_DNA_act + 5 ATP C10H12N5O13P3 + 3 CTP C9H12N3O14P3 + 3 GTP C10H12N5O14P3 + 5 UTP C9H11N2O15P3 -> RpoD_mono_inact + 15 Diphosphate + transcr_ini_TU0-4961_cplx. tscr_ini_TU0-4961, no gene assigned.
- b4321_mRNA -> b4321_mRNA_1. b4321_mRNA_CONV, no gene assigned.
- b4321_mRNA_1 + 13 fmet_tRNA_met + 13 H2O + 13 rib_30_ini + 13 rib_50 -> 13 IF1_inact + 13 IF2-GDP + 13 IF3_inact + 13 H+ + 13 Phosphate + rib_ini_b4321_13. tl_ini_b4321_13_rib, no gene assigned.
- b4321_mRNA_1 + fmet_tRNA_met + H2O + rib_30_ini + rib_50 -> IF1_inact + IF2-GDP + IF3_inact + H+ + Phosphate + rib_ini_b4321_1. tl_ini_b4321_1_rib, no gene assigned.
- b4321_mRNA_1 + 26 fmet_tRNA_met + 26 H2O + 26 rib_30_ini + 26 rib_50 -> 26 IF1_inact + 26 IF2-GDP + 26 IF3_inact + 26 H+ + 26 Phosphate + rib_ini_b4321_26. tl_ini_b4321_26_rib, no gene assigned.
- GreA_mono + GreB_mono + Mfd_mono + NusA_mono + NusG_mono + Rho_hexa + RpoZ_mono + transcr_ini_TU0-5021_cplx <-> transcr_elo_TU0-5021_cplx. tscr_elo_TU0-5021_ini_rho_dep, no gene assigned.
- 701 ATP C10H12N5O13P3 + 753 CTP C9H12N3O14P3 + 815 GTP C10H12N5O14P3 + 3 H2O + transcr_elo_TU0-5021_cplx + 633 UTP C9H11N2O15P3 -> GreA_mono_inact + GreB_mono_inact + Mfd_mono_inact + NusA_mono_inact + NusG_mono_inact + Rho_hexa_inact + RpoZ_mono_inact + TU0-5021_DNA_neu + TU0-5021_mRNA + 3 ADP C10H12N5O10P2 + 3 H+ + hRNAP_inact + 3 Phosphate + 2899 Diphosphate. tscr_elo_term_TU0-5021_rho_dep, no gene assigned.
- TU0-5021_DNA_neu -> TU0-5021_DNA_act. TU0-5021_DNA_act_bind, no gene assigned.
- RNAP_70 + TU0-5021_DNA_act + 4 ATP C10H12N5O13P3 + 3 CTP C9H12N3O14P3 + 3 GTP C10H12N5O14P3 + 6 UTP C9H11N2O15P3 -> RpoD_mono_inact + 15 Diphosphate + transcr_ini_TU0-5021_cplx. tscr_ini_TU0-5021, no gene assigned.
- RNase_III_dim + TU0-5021_mRNA <-> TU0-5021_mRNA_cleav_cplx. TU0-5021_cleavage_cplx, no gene assigned.
- TU0-5021_mRNA_cleav_cplx + 15 H2O -> RNase_III_dim_inact + AMP C10H12N5O7P + b3091_mRNA + b3092_mRNA + CMP C9H12N3O8P + 7 GMP C10H12N5O8P + 15 H+ + 5 UMP C9H11N2O9P. TU0-5021_cleavage, no gene assigned.
- b3091_mRNA -> b3091_mRNA_1. b3091_mRNA_CONV, no gene assigned.
- b3091_mRNA_1 + 14 fmet_tRNA_met + 14 H2O + 14 rib_30_ini + 14 rib_50 -> 14 IF1_inact + 14 IF2-GDP + 14 IF3_inact + 14 H+ + 14 Phosphate + rib_ini_b3091_14. tl_ini_b3091_14_rib, no gene assigned.
- b3091_mRNA_1 + fmet_tRNA_met + H2O + rib_30_ini + rib_50 -> IF1_inact + IF2-GDP + IF3_inact + H+ + Phosphate + rib_ini_b3091_1. tl_ini_b3091_1_rib, no gene assigned.
- b3091_mRNA_1 + 29 fmet_tRNA_met + 29 H2O + 29 rib_30_ini + 29 rib_50 -> 29 IF1_inact + 29 IF2-GDP + 29 IF3_inact + 29 H+ + 29 Phosphate + rib_ini_b3091_29. tl_ini_b3091_29_rib, no gene assigned.
- b3092_mRNA -> b3092_mRNA_1. b3092_mRNA_CONV, no gene assigned.
- b3092_mRNA_1 + 13 fmet_tRNA_met + 13 H2O + 13 rib_30_ini + 13 rib_50 -> 13 IF1_inact + 13 IF2-GDP + 13 IF3_inact + 13 H+ + 13 Phosphate + rib_ini_b3092_13. tl_ini_b3092_13_rib, no gene assigned.
- b3092_mRNA_1 + fmet_tRNA_met + H2O + rib_30_ini + rib_50 -> IF1_inact + IF2-GDP + IF3_inact + H+ + Phosphate + rib_ini_b3092_1. tl_ini_b3092_1_rib, no gene assigned.
- b3092_mRNA_1 + 27 fmet_tRNA_met + 27 H2O + 27 rib_30_ini + 27 rib_50 -> 27 IF1_inact + 27 IF2-GDP + 27 IF3_inact + 27 H+ + 27 Phosphate + rib_ini_b3092_27. tl_ini_b3092_27_rib, no gene assigned.
- GreA_mono + GreB_mono + Mfd_mono + NusA_mono + NusG_mono + Rho_hexa + RpoZ_mono + transcr_ini_TU0-5101_cplx <-> transcr_elo_TU0-5101_cplx. tscr_elo_TU0-5101_ini_rho_dep, no gene assigned.
- 349 ATP C10H12N5O13P3 + 338 CTP C9H12N3O14P3 + 361 GTP C10H12N5O14P3 + 3 H2O + transcr_elo_TU0-5101_cplx + 346 UTP C9H11N2O15P3 -> GreA_mono_inact + GreB_mono_inact + Mfd_mono_inact + NusA_mono_inact + NusG_mono_inact + Rho_hexa_inact + RpoZ_mono_inact + TU0-5101_DNA_neu + 3 ADP C10H12N5O10P2 + b2029_mRNA + 3 H+ + hRNAP_inact + 3 Phosphate + 1391 Diphosphate. tscr_elo_term_TU0-5101_rho_dep, no gene assigned.
- TU0-5101_DNA_neu -> TU0-5101_DNA_act. TU0-5101_DNA_act_bind, no gene assigned.
- RNAP_70 + TU0-5101_DNA_act + 7 ATP C10H12N5O13P3 + 4 CTP C9H12N3O14P3 + 3 GTP C10H12N5O14P3 + 2 UTP C9H11N2O15P3 -> RpoD_mono_inact + 15 Diphosphate + transcr_ini_TU0-5101_cplx. tscr_ini_TU0-5101, no gene assigned.
- b2029_mRNA -> b2029_mRNA_1. b2029_mRNA_CONV, no gene assigned.
- GreA_mono + GreB_mono + Mfd_mono + NusA_mono + NusG_mono + Rho_hexa + RpoZ_mono + transcr_ini_TU0-5121_cplx <-> transcr_elo_TU0-5121_cplx. tscr_elo_TU0-5121_ini_rho_dep, no gene assigned.
- 856 ATP C10H12N5O13P3 + 832 CTP C9H12N3O14P3 + 900 GTP C10H12N5O14P3 + 3 H2O + transcr_elo_TU0-5121_cplx + 769 UTP C9H11N2O15P3 -> GreA_mono_inact + GreB_mono_inact + Mfd_mono_inact + NusA_mono_inact + NusG_mono_inact + Rho_hexa_inact + RpoZ_mono_inact + TU0-5121_DNA_neu + TU0-5121_mRNA + 3 ADP C10H12N5O10P2 + 3 H+ + hRNAP_inact + 3 Phosphate + 3354 Diphosphate. tscr_elo_term_TU0-5121_rho_dep, no gene assigned.
- TU0-5121_DNA_neu -> TU0-5121_DNA_act. TU0-5121_DNA_act_bind, no gene assigned.
- RNAP_70 + TU0-5121_DNA_act + 5 ATP C10H12N5O13P3 + 5 CTP C9H12N3O14P3 + 3 GTP C10H12N5O14P3 + 3 UTP C9H11N2O15P3 -> RpoD_mono_inact + 15 Diphosphate + transcr_ini_TU0-5121_cplx. tscr_ini_TU0-5121, no gene assigned.
- RNase_III_dim + TU0-5121_mRNA <-> TU0-5121_mRNA_cleav_cplx. TU0-5121_cleavage_cplx, no gene assigned.
- TU0-5121_mRNA_cleav_cplx + 71 H2O -> RNase_III_dim_inact + 21 AMP C10H12N5O7P + b3339_v1_mRNA + b3340_v1_mRNA + 16 CMP C9H12N3O8P + 18 GMP C10H12N5O8P + 71 H+ + 15 UMP C9H11N2O9P. TU0-5121_cleavage, no gene assigned.
- b3339_v1_mRNA -> b3339_mRNA_1. b3339_v1_mRNA_CONV, no gene assigned.
- b3339_mRNA_1 + 11 fmet_tRNA_met + 11 H2O + 11 rib_30_ini + 11 rib_50 -> 11 IF1_inact + 11 IF2-GDP + 11 IF3_inact + 11 H+ + 11 Phosphate + rib_ini_b3339_11. tl_ini_b3339_11_rib, no gene assigned.
- b3339_mRNA_1 + fmet_tRNA_met + H2O + rib_30_ini + rib_50 -> IF1_inact + IF2-GDP + IF3_inact + H+ + Phosphate + rib_ini_b3339_1. tl_ini_b3339_1_rib, no gene assigned.
- b3339_mRNA_1 + 23 fmet_tRNA_met + 23 H2O + 23 rib_30_ini + 23 rib_50 -> 23 IF1_inact + 23 IF2-GDP + 23 IF3_inact + 23 H+ + 23 Phosphate + rib_ini_b3339_23. tl_ini_b3339_23_rib, no gene assigned.
- b3340_v1_mRNA -> b3340_mRNA_1. b3340_v1_mRNA_CONV, no gene assigned.
- b3340_mRNA_1 + fmet_tRNA_met + H2O + rib_30_ini + rib_50 -> IF1_inact + IF2-GDP + IF3_inact + H+ + Phosphate + rib_ini_b3340_1. tl_ini_b3340_1_rib, no gene assigned.
- b3340_mRNA_1 + 20 fmet_tRNA_met + 20 H2O + 20 rib_30_ini + 20 rib_50 -> 20 IF1_inact + 20 IF2-GDP + 20 IF3_inact + 20 H+ + 20 Phosphate + rib_ini_b3340_20. tl_ini_b3340_20_rib, no gene assigned.
- b3340_mRNA_1 + 41 fmet_tRNA_met + 41 H2O + 41 rib_30_ini + 41 rib_50 -> 41 IF1_inact + 41 IF2-GDP + 41 IF3_inact + 41 H+ + 41 Phosphate + rib_ini_b3340_41. tl_ini_b3340_41_rib, no gene assigned.
- GreA_mono + GreB_mono + Mfd_mono + NusA_mono + NusG_mono + Rho_hexa + RpoZ_mono + transcr_ini_TU0-5163_cplx <-> transcr_elo_TU0-5163_cplx. tscr_elo_TU0-5163_ini_rho_dep, no gene assigned.
- 261 ATP C10H12N5O13P3 + 262 CTP C9H12N3O14P3 + 290 GTP C10H12N5O14P3 + 3 H2O + transcr_elo_TU0-5163_cplx + 239 UTP C9H11N2O15P3 -> GreA_mono_inact + GreB_mono_inact + Mfd_mono_inact + NusA_mono_inact + NusG_mono_inact + Rho_hexa_inact + RpoZ_mono_inact + TU0-5163_DNA_neu + 3 ADP C10H12N5O10P2 + b4192_mRNA + 3 H+ + hRNAP_inact + 3 Phosphate + 1049 Diphosphate. tscr_elo_term_TU0-5163_rho_dep, no gene assigned.
- TU0-5163_DNA_neu -> TU0-5163_DNA_act. TU0-5163_DNA_act_bind, no gene assigned.
- RNAP_70 + TU0-5163_DNA_act + 9 ATP C10H12N5O13P3 + 4 GTP C10H12N5O14P3 + 3 UTP C9H11N2O15P3 -> RpoD_mono_inact + 15 Diphosphate + transcr_ini_TU0-5163_cplx. tscr_ini_TU0-5163, no gene assigned.
- b4192_mRNA -> b4192_mRNA_1. b4192_mRNA_CONV, no gene assigned.
- b4192_mRNA_1 + 10 fmet_tRNA_met + 10 H2O + 10 rib_30_ini + 10 rib_50 -> 10 IF1_inact + 10 IF2-GDP + 10 IF3_inact + 10 H+ + 10 Phosphate + rib_ini_b4192_10. tl_ini_b4192_10_rib, no gene assigned.
- b4192_mRNA_1 + fmet_tRNA_met + H2O + rib_30_ini + rib_50 -> IF1_inact + IF2-GDP + IF3_inact + H+ + Phosphate + rib_ini_b4192_1. tl_ini_b4192_1_rib, no gene assigned.
- b4192_mRNA_1 + 20 fmet_tRNA_met + 20 H2O + 20 rib_30_ini + 20 rib_50 -> 20 IF1_inact + 20 IF2-GDP + 20 IF3_inact + 20 H+ + 20 Phosphate + rib_ini_b4192_20. tl_ini_b4192_20_rib, no gene assigned.
- GreA_mono + GreB_mono + Mfd_mono + NusA_mono + NusG_mono + Rho_hexa + RpoZ_mono + transcr_ini_TU0-5182_cplx <-> transcr_elo_TU0-5182_cplx. tscr_elo_TU0-5182_ini_rho_dep, no gene assigned.
- 845 ATP C10H12N5O13P3 + 910 CTP C9H12N3O14P3 + 1084 GTP C10H12N5O14P3 + 3 H2O + transcr_elo_TU0-5182_cplx + 918 UTP C9H11N2O15P3 -> GreA_mono_inact + GreB_mono_inact + Mfd_mono_inact + NusA_mono_inact + NusG_mono_inact + Rho_hexa_inact + RpoZ_mono_inact + TU0-5182_DNA_neu + TU0-5182_mRNA + 3 ADP C10H12N5O10P2 + 3 H+ + hRNAP_inact + 3 Phosphate + 3754 Diphosphate. tscr_elo_term_TU0-5182_rho_dep, no gene assigned.
- TU0-5182_DNA_neu -> TU0-5182_DNA_act. TU0-5182_DNA_act_bind, no gene assigned.
- RNAP_70 + TU0-5182_DNA_act + 4 ATP C10H12N5O13P3 + 2 CTP C9H12N3O14P3 + 4 GTP C10H12N5O14P3 + 6 UTP C9H11N2O15P3 -> RpoD_mono_inact + 15 Diphosphate + transcr_ini_TU0-5182_cplx. tscr_ini_TU0-5182, no gene assigned.
- RNase_III_dim + TU0-5182_mRNA <-> TU0-5182_mRNA_cleav_cplx. TU0-5182_cleavage_cplx, no gene assigned.
- TU0-5182_mRNA_cleav_cplx + 150 H2O -> RNase_III_dim_inact + 41 AMP C10H12N5O7P + b2317_v1_mRNA + b2318_v1_mRNA + b2319_v1_mRNA + b2320_mRNA + 33 CMP C9H12N3O8P + 34 GMP C10H12N5O8P + 150 H+ + 39 UMP C9H11N2O9P. TU0-5182_cleavage, no gene assigned.
- b2317_v1_mRNA -> b2317_mRNA_1. b2317_v1_mRNA_CONV, no gene assigned.
- b2317_mRNA_1 + 12 fmet_tRNA_met + 12 H2O + 12 rib_30_ini + 12 rib_50 -> 12 IF1_inact + 12 IF2-GDP + 12 IF3_inact + 12 H+ + 12 Phosphate + rib_ini_b2317_12. tl_ini_b2317_12_rib, no gene assigned.
- b2317_mRNA_1 + fmet_tRNA_met + H2O + rib_30_ini + rib_50 -> IF1_inact + IF2-GDP + IF3_inact + H+ + Phosphate + rib_ini_b2317_1. tl_ini_b2317_1_rib, no gene assigned.
- b2317_mRNA_1 + 6 fmet_tRNA_met + 6 H2O + 6 rib_30_ini + 6 rib_50 -> 6 IF1_inact + 6 IF2-GDP + 6 IF3_inact + 6 H+ + 6 Phosphate + rib_ini_b2317_6. tl_ini_b2317_6_rib, no gene assigned.
- b2318_v1_mRNA -> b2318_mRNA_1. b2318_v1_mRNA_CONV, no gene assigned.
- b2318_mRNA_1 + 15 fmet_tRNA_met + 15 H2O + 15 rib_30_ini + 15 rib_50 -> 15 IF1_inact + 15 IF2-GDP + 15 IF3_inact + 15 H+ + 15 Phosphate + rib_ini_b2318_15. tl_ini_b2318_15_rib, no gene assigned.
- b2318_mRNA_1 + fmet_tRNA_met + H2O + rib_30_ini + rib_50 -> IF1_inact + IF2-GDP + IF3_inact + H+ + Phosphate + rib_ini_b2318_1. tl_ini_b2318_1_rib, no gene assigned.
- b2318_mRNA_1 + 7 fmet_tRNA_met + 7 H2O + 7 rib_30_ini + 7 rib_50 -> 7 IF1_inact + 7 IF2-GDP + 7 IF3_inact + 7 H+ + 7 Phosphate + rib_ini_b2318_7. tl_ini_b2318_7_rib, no gene assigned.
- b2319_v1_mRNA -> b2319_mRNA_1. b2319_v1_mRNA_CONV, no gene assigned.
- b2319_mRNA_1 + 19 fmet_tRNA_met + 19 H2O + 19 rib_30_ini + 19 rib_50 -> 19 IF1_inact + 19 IF2-GDP + 19 IF3_inact + 19 H+ + 19 Phosphate + rib_ini_b2319_19. tl_ini_b2319_19_rib, no gene assigned.
- b2319_mRNA_1 + fmet_tRNA_met + H2O + rib_30_ini + rib_50 -> IF1_inact + IF2-GDP + IF3_inact + H+ + Phosphate + rib_ini_b2319_1. tl_ini_b2319_1_rib, no gene assigned.
- b2319_mRNA_1 + 9 fmet_tRNA_met + 9 H2O + 9 rib_30_ini + 9 rib_50 -> 9 IF1_inact + 9 IF2-GDP + 9 IF3_inact + 9 H+ + 9 Phosphate + rib_ini_b2319_9. tl_ini_b2319_9_rib, no gene assigned.
- b2320_mRNA -> b2320_mRNA_1. b2320_mRNA_CONV, no gene assigned.
- b2320_mRNA_1 + 11 fmet_tRNA_met + 11 H2O + 11 rib_30_ini + 11 rib_50 -> 11 IF1_inact + 11 IF2-GDP + 11 IF3_inact + 11 H+ + 11 Phosphate + rib_ini_b2320_11. tl_ini_b2320_11_rib, no gene assigned.
- b2320_mRNA_1 + fmet_tRNA_met + H2O + rib_30_ini + rib_50 -> IF1_inact + IF2-GDP + IF3_inact + H+ + Phosphate + rib_ini_b2320_1. tl_ini_b2320_1_rib, no gene assigned.
- b2320_mRNA_1 + 22 fmet_tRNA_met + 22 H2O + 22 rib_30_ini + 22 rib_50 -> 22 IF1_inact + 22 IF2-GDP + 22 IF3_inact + 22 H+ + 22 Phosphate + rib_ini_b2320_22. tl_ini_b2320_22_rib, no gene assigned.
- GreA_mono + GreB_mono + Mfd_mono + NusA_mono + NusG_mono + Rho_hexa + RpoZ_mono + transcr_ini_TU0-5183_cplx <-> transcr_elo_TU0-5183_cplx. tscr_elo_TU0-5183_ini_rho_dep, no gene assigned.
- 582 ATP C10H12N5O13P3 + 625 CTP C9H12N3O14P3 + 734 GTP C10H12N5O14P3 + 3 H2O + transcr_elo_TU0-5183_cplx + 614 UTP C9H11N2O15P3 -> GreA_mono_inact + GreB_mono_inact + Mfd_mono_inact + NusA_mono_inact + NusG_mono_inact + Rho_hexa_inact + RpoZ_mono_inact + TU0-5183_DNA_neu + TU0-5183_mRNA + 3 ADP C10H12N5O10P2 + 3 H+ + hRNAP_inact + 3 Phosphate + 2552 Diphosphate. tscr_elo_term_TU0-5183_rho_dep, no gene assigned.
- TU0-5183_DNA_neu -> TU0-5183_DNA_act. TU0-5183_DNA_act_bind, no gene assigned.
- RNAP_70 + TU0-5183_DNA_act + 4 ATP C10H12N5O13P3 + 2 CTP C9H12N3O14P3 + 6 GTP C10H12N5O14P3 + 4 UTP C9H11N2O15P3 -> RpoD_mono_inact + 15 Diphosphate + transcr_ini_TU0-5183_cplx. tscr_ini_TU0-5183, no gene assigned.
- RNase_III_dim + TU0-5183_mRNA <-> TU0-5183_mRNA_cleav_cplx. TU0-5183_cleavage_cplx, no gene assigned.
- TU0-5183_mRNA_cleav_cplx + 84 H2O -> RNase_III_dim_inact + 29 AMP C10H12N5O7P + b2317_mRNA + b2318_mRNA + b2319_mRNA + 16 CMP C9H12N3O8P + 21 GMP C10H12N5O8P + 84 H+ + 16 UMP C9H11N2O9P. TU0-5183_cleavage, no gene assigned.
- b2317_mRNA -> b2317_mRNA_1. b2317_mRNA_CONV, no gene assigned.
- b2318_mRNA -> b2318_mRNA_1. b2318_mRNA_CONV, no gene assigned.
- b2319_mRNA -> b2319_mRNA_1. b2319_mRNA_CONV, no gene assigned.
- GreA_mono + GreB_mono + Mfd_mono + NusA_mono + NusG_mono + Rho_hexa + RpoZ_mono + transcr_ini_TU0-5186_cplx <-> transcr_elo_TU0-5186_cplx. tscr_elo_TU0-5186_ini_rho_dep, no gene assigned.
- 475 ATP C10H12N5O13P3 + 538 CTP C9H12N3O14P3 + 561 GTP C10H12N5O14P3 + 3 H2O + transcr_elo_TU0-5186_cplx + 464 UTP C9H11N2O15P3 -> GreA_mono_inact + GreB_mono_inact + Mfd_mono_inact + NusA_mono_inact + NusG_mono_inact + Rho_hexa_inact + RpoZ_mono_inact + TU0-5186_DNA_neu + TU0-5186_mRNA + 3 ADP C10H12N5O10P2 + 3 H+ + hRNAP_inact + 3 Phosphate + 2035 Diphosphate. tscr_elo_term_TU0-5186_rho_dep, no gene assigned.
- TU0-5186_DNA_neu -> TU0-5186_DNA_act. TU0-5186_DNA_act_bind, no gene assigned.
- RNAP_70 + TU0-5186_DNA_act + 6 ATP C10H12N5O13P3 + 3 CTP C9H12N3O14P3 + 3 GTP C10H12N5O14P3 + 4 UTP C9H11N2O15P3 -> RpoD_mono_inact + 15 Diphosphate + transcr_ini_TU0-5186_cplx. tscr_ini_TU0-5186, no gene assigned.
- RNase_III_dim + TU0-5186_mRNA <-> TU0-5186_mRNA_cleav_cplx. TU0-5186_cleavage_cplx, no gene assigned.
- TU0-5186_mRNA_cleav_cplx + 10 H2O -> RNase_III_dim_inact + 4 AMP C10H12N5O7P + b0049_v3_mRNA + b0050_v3_mRNA + b0051_v3_mRNA + CMP C9H12N3O8P + 2 GMP C10H12N5O8P + 10 H+ + UMP C9H11N2O9P. TU0-5186_cleavage, no gene assigned.
- b0049_v3_mRNA -> b0049_mRNA_1. b0049_v3_mRNA_CONV, no gene assigned.
- b0050_v3_mRNA -> b0050_mRNA_1. b0050_v3_mRNA_CONV, no gene assigned.
- b0051_v3_mRNA -> b0051_mRNA_1. b0051_v3_mRNA_CONV, no gene assigned.
- GreA_mono + GreB_mono + Mfd_mono + NusA_mono + NusG_mono + Rho_hexa + RpoZ_mono + transcr_ini_TU0-5201_cplx <-> transcr_elo_TU0-5201_cplx. tscr_elo_TU0-5201_ini_rho_dep, no gene assigned.